12633 (SBRG/Pseudomonas_putida_GEMs): Alternate Carbon and Nitrogen source, Nucleotide Metabolism
Organism: an organism or community that the file does not name
4 reactions and 4 genes.
The model file names no subsystems; reactions are grouped by the subsystem or pathway that their identifiers have in BiGG, VMH, KEGG or MetaCyc, so a group may be only a fragment of its pathway.

- 3-Ureidoisobutyrate + H2O + 2 H+ -> L-3-Amino-isobutanoate + CO2 + Ammonium in the cytosol. beta ureidopropionase (EC 3.5.1.6), encoded by PP_4034. MetaNetX MNXR96346.
- 5-Hydroxy-2-oxo-4-ureido-2,5-dihydro-1H-imidazole-5-carboxylate + H+ -> Allantoin + CO2 in the cytosol. 2 oxo 4 hydroxy 4 carboxy 5 ureidoimidazoline decarboxylase alltn R producing, encoded by PP_s0001.
- Allantoin (alltn__R_c) <-> Allantoin (alltn_c) in the cytosol. allantoin racemase (EC 5.1.99.3), encoded by PP_4310.
- H2O + O2 + Urate -> 5-Hydroxyisourate + Hydrogen peroxide + H+ in the cytosol. uricase (EC 1.7.3.3), encoded by PP_3099.

Genes: PP_4310, PP_4034, PP_s0001, PP_3099